Transport in an organism or community that the file does not name (part 78 of 110)
Subsystem of modelKMX_EST (edkerk/pcSecYeastSpecies), a genome-scale metabolic model of an organism or community that the file does not name. It holds 21473 reactions and 269 genes.
The model file names no subsystems; reactions are grouped by the subsystem or pathway that their identifiers have in BiGG, VMH, KEGG or MetaCyc, so a group may be only a fragment of its pathway.

14156. KLMA 90002 OG M1 GOG G2 mature LDSV Arf1p Sec3p Sec5p Sec6p Sec8p Sec10p Sec15p Exo70p Exo84p Sec4p Chc1p Clc1p (KLMA_90002_LDSV_sec_Arf1p_Sec3p_Sec5p_Sec6p_Sec8p_Sec10p_Sec15p_Exo70p_Exo84p_Sec4p_Chc1p_Clc1p_complex)
   H2O [cytoplasm] + GTP [cytoplasm] + KLMA 90002 OG M1 GOG G2 mature[Golgi] [Golgi] → H+ [cytoplasm] + phosphate [cytoplasm] + GDP [cytoplasm] + KLMA_90002_folding [cell envelope]

14157. r_0175_2_complex_formation
   KLMA_90002_folding [cell envelope] → r 0175 2 complex [cytoplasm]

14158. KLMA_90003 Signal peptidase (KLMA_90003_co_translation_TC_sec_SPC_complex)
   H2O [cytoplasm] + KLMA 90003 translocate 3 [cytoplasm] → KLMA_90003 [endoplasmic reticulum] + KLMA_90003_sp [endoplasmic reticulum]

14159. KLMA_90003_OG_EROG_Pmt2p_Pmt5p_Pmt1p_Pmt6p_Pmt4p_Pmt3p_complex ER O-glycosylation (KLMA_90003_OG_EROG_sec_Pmt2p_Pmt5p_Pmt1p_Pmt6p_Pmt4p_Pmt3p_complex)
   dolichyl D-mannosyl phosphate [endoplasmic reticulum] + KLMA_90003 [endoplasmic reticulum] → dolichyl phosphate[endoplasmic reticulum] + KLMA_90003_OG_M1 [endoplasmic reticulum]

14160. KLMA_90003_OG_M1_ERNG_NG_OSTC_complex ER N-glycosylation (KLMA_90003_ERNG_NG_sec_OSTC_complex)
   Glucose(3)Mannose(9)GlucoseNAc(2)-PP-dolichol [endoplasmic reticulum] + KLMA_90003_OG_M1 [endoplasmic reticulum] → dolichyl phosphate[endoplasmic reticulum] + KLMA_90003_OG_M1_G3M9 [endoplasmic reticulum]

14161. KLMA_90003_export sp to cytosol (KLMA_90003_export_sp_to_c)
   KLMA_90003_sp [endoplasmic reticulum] → KLMA 90003 sp [cytoplasm]

14162. KLMA_90003_OG_M1_M9_Survaliancecplx formation of misfoled protein_Yos9p_Hrd1p_Hrd3p (KLMA_90003_ERADL_sec_Sbh1p_Sss1p_Ssh1p_Cdc48p_Ubx2p_Ufd1p_Npl4p_complex)
   8 Ubiquitin for Transfer [cytoplasm] + KLMA_90003_OG_M1_M9_misf_G5 [endoplasmic reticulum] → 8 Ubiquitin [cytoplasm] + KLMA 90003 OG M1 M9 misf G6 [cytoplasm]

14163. KLMA 90003 OG M1 M9 ERAD sec Dsk2p Rad23p Png1p Uba1p complex (KLMA_90003_ERAD7A_sec_Dsk2p_Rad23p_Png1p_Uba1p_complex)
   KLMA 90003 OG M1 M9 misf G6 [cytoplasm] → 2 N-acetyl-alpha-D-glucosamine 1-phosphate [cytoplasm] + 8 D-mannose [endoplasmic reticulum] + KLMA 90003 misfolding [cytoplasm]

14164. KLMA 90003 OG M1 M8 GNG G4 GOG G2 mature LDSV Arf1p Sec3p Sec5p Sec6p Sec8p Sec10p Sec15p Exo70p Exo84p Sec4p Chc1p Clc1p (KLMA_90003_LDSV_sec_Arf1p_Sec3p_Sec5p_Sec6p_Sec8p_Sec10p_Sec15p_Exo70p_Exo84p_Sec4p_Chc1p_Clc1p_complex)
   H2O [cytoplasm] + GTP [cytoplasm] + KLMA 90003 OG M1 M8 GNG G4 GOG G2 mature[Golgi] [Golgi] → H+ [cytoplasm] + phosphate [cytoplasm] + GDP [cytoplasm] + KLMA_90003_folding [cell envelope]

14165. r_0176_1_complex_formation
   KLMA_90003_folding [cell envelope] → r 0176 1 complex [cytoplasm]

14166. r_1623_complex_formation
   KLMA_90003_folding [cell envelope] → r 1623 complex [cytoplasm]

14167. KLMA_90009 Signal peptidase (KLMA_90009_co_translation_TC_sec_SPC_complex)
   H2O [cytoplasm] + KLMA 90009 translocate 3 [cytoplasm] → KLMA_90009 [endoplasmic reticulum] + KLMA_90009_sp [endoplasmic reticulum]

14168. KLMA_90009_export sp to cytosol (KLMA_90009_export_sp_to_c)
   KLMA_90009_sp [endoplasmic reticulum] → KLMA 90009 sp [cytoplasm]

14169. KLMA_90009_Survaliancecplx formation of misfoled protein_Yos9p_Hrd1p_Hrd3p (KLMA_90009_ERADL_sec_Sbh1p_Sss1p_Ssh1p_Cdc48p_Ubx2p_Ufd1p_Npl4p_complex)
   8 Ubiquitin for Transfer [cytoplasm] + KLMA_90009_misf_G5 [endoplasmic reticulum] → 8 Ubiquitin [cytoplasm] + KLMA 90009 misf G6 [cytoplasm]

14170. KLMA 90009 mature transportFromGolgiToOthercompartment (KLMA_90009_transportFromGolgiToOthercompartment)
   KLMA 90009 mature[Golgi] [Golgi] → KLMA_90009_folding [mitochondrial membrane]

14171. r_0175_10_complex_formation
   KLMA_90009_folding [mitochondrial membrane] → r 0175 10 complex [cytoplasm]

14172. r_0177_3_complex_formation
   KLMA_90009_folding [mitochondrial membrane] → r 0177 3 complex [cytoplasm]

14173. KLMA_90010 Signal peptidase (KLMA_90010_co_translation_TC_sec_SPC_complex)
   H2O [cytoplasm] + KLMA 90010 translocate 3 [cytoplasm] → KLMA_90010 [endoplasmic reticulum] + KLMA_90010_sp [endoplasmic reticulum]

14174. KLMA_90010_OG_EROG_Pmt2p_Pmt5p_Pmt1p_Pmt6p_Pmt4p_Pmt3p_complex ER O-glycosylation (KLMA_90010_OG_EROG_sec_Pmt2p_Pmt5p_Pmt1p_Pmt6p_Pmt4p_Pmt3p_complex)
   dolichyl D-mannosyl phosphate [endoplasmic reticulum] + KLMA_90010 [endoplasmic reticulum] → dolichyl phosphate[endoplasmic reticulum] + KLMA_90010_OG_M1 [endoplasmic reticulum]

14175. KLMA_90010_OG_M1_ERNG_NG_OSTC_complex ER N-glycosylation (KLMA_90010_ERNG_NG_sec_OSTC_complex)
   Glucose(3)Mannose(9)GlucoseNAc(2)-PP-dolichol [endoplasmic reticulum] + KLMA_90010_OG_M1 [endoplasmic reticulum] → dolichyl phosphate[endoplasmic reticulum] + KLMA_90010_OG_M1_G3M9 [endoplasmic reticulum]

14176. KLMA_90010_export sp to cytosol (KLMA_90010_export_sp_to_c)
   KLMA_90010_sp [endoplasmic reticulum] → KLMA 90010 sp [cytoplasm]

14177. KLMA_90010_OG_M1_M9_Survaliancecplx formation of misfoled protein_Yos9p_Hrd1p_Hrd3p (KLMA_90010_ERADL_sec_Sbh1p_Sss1p_Ssh1p_Cdc48p_Ubx2p_Ufd1p_Npl4p_complex)
   8 Ubiquitin for Transfer [cytoplasm] + KLMA_90010_OG_M1_M9_misf_G5 [endoplasmic reticulum] → 8 Ubiquitin [cytoplasm] + KLMA 90010 OG M1 M9 misf G6 [cytoplasm]

14178. KLMA 90010 OG M1 M9 ERAD sec Dsk2p Rad23p Png1p Uba1p complex (KLMA_90010_ERAD7A_sec_Dsk2p_Rad23p_Png1p_Uba1p_complex)
   KLMA 90010 OG M1 M9 misf G6 [cytoplasm] → 2 N-acetyl-alpha-D-glucosamine 1-phosphate [cytoplasm] + 8 D-mannose [endoplasmic reticulum] + KLMA 90010 misfolding [cytoplasm]

14179. KLMA 90010 OG M1 M8 GNG G4 GOG G2 mature LDSV Arf1p Sec3p Sec5p Sec6p Sec8p Sec10p Sec15p Exo70p Exo84p Sec4p Chc1p Clc1p (KLMA_90010_LDSV_sec_Arf1p_Sec3p_Sec5p_Sec6p_Sec8p_Sec10p_Sec15p_Exo70p_Exo84p_Sec4p_Chc1p_Clc1p_complex)
   H2O [cytoplasm] + GTP [cytoplasm] + KLMA 90010 OG M1 M8 GNG G4 GOG G2 mature[Golgi] [Golgi] → H+ [cytoplasm] + phosphate [cytoplasm] + GDP [cytoplasm] + KLMA_90010_folding [cell envelope]

14180. r_0177_1_complex_formation
   KLMA_90010_folding [cell envelope] → r 0177 1 complex [cytoplasm]

14181. KLMA_90011 Signal peptidase (KLMA_90011_co_translation_TC_sec_SPC_complex)
   H2O [cytoplasm] + KLMA 90011 translocate 3 [cytoplasm] → KLMA_90011 [endoplasmic reticulum] + KLMA_90011_sp [endoplasmic reticulum]

14182. KLMA_90011_OG_EROG_Pmt2p_Pmt5p_Pmt1p_Pmt6p_Pmt4p_Pmt3p_complex ER O-glycosylation (KLMA_90011_OG_EROG_sec_Pmt2p_Pmt5p_Pmt1p_Pmt6p_Pmt4p_Pmt3p_complex)
   dolichyl D-mannosyl phosphate [endoplasmic reticulum] + KLMA_90011 [endoplasmic reticulum] → dolichyl phosphate[endoplasmic reticulum] + KLMA_90011_OG_M1 [endoplasmic reticulum]

14183. KLMA_90011_OG_M1_ERNG_NG_OSTC_complex ER N-glycosylation (KLMA_90011_ERNG_NG_sec_OSTC_complex)
   Glucose(3)Mannose(9)GlucoseNAc(2)-PP-dolichol [endoplasmic reticulum] + KLMA_90011_OG_M1 [endoplasmic reticulum] → dolichyl phosphate[endoplasmic reticulum] + KLMA_90011_OG_M1_G3M9 [endoplasmic reticulum]

14184. KLMA_90011_export sp to cytosol (KLMA_90011_export_sp_to_c)
   KLMA_90011_sp [endoplasmic reticulum] → KLMA 90011 sp [cytoplasm]

14185. KLMA_90011_OG_M1_M9_Survaliancecplx formation of misfoled protein_Yos9p_Hrd1p_Hrd3p (KLMA_90011_ERADL_sec_Sbh1p_Sss1p_Ssh1p_Cdc48p_Ubx2p_Ufd1p_Npl4p_complex)
   8 Ubiquitin for Transfer [cytoplasm] + KLMA_90011_OG_M1_M9_misf_G5 [endoplasmic reticulum] → 8 Ubiquitin [cytoplasm] + KLMA 90011 OG M1 M9 misf G6 [cytoplasm]

14186. KLMA 90011 OG M1 M9 ERAD sec Dsk2p Rad23p Png1p Uba1p complex (KLMA_90011_ERAD7A_sec_Dsk2p_Rad23p_Png1p_Uba1p_complex)
   KLMA 90011 OG M1 M9 misf G6 [cytoplasm] → 2 N-acetyl-alpha-D-glucosamine 1-phosphate [cytoplasm] + 8 D-mannose [endoplasmic reticulum] + KLMA 90011 misfolding [cytoplasm]

14187. KLMA 90011 OG M1 M8 GNG G4 GOG G2 mature LDSV Arf1p Sec3p Sec5p Sec6p Sec8p Sec10p Sec15p Exo70p Exo84p Sec4p Chc1p Clc1p (KLMA_90011_LDSV_sec_Arf1p_Sec3p_Sec5p_Sec6p_Sec8p_Sec10p_Sec15p_Exo70p_Exo84p_Sec4p_Chc1p_Clc1p_complex)
   H2O [cytoplasm] + GTP [cytoplasm] + KLMA 90011 OG M1 M8 GNG G4 GOG G2 mature[Golgi] [Golgi] → H+ [cytoplasm] + phosphate [cytoplasm] + GDP [cytoplasm] + KLMA_90011_folding [cell envelope]

14188. r_0175_3_complex_formation
   KLMA_90011_folding [cell envelope] → r 0175 3 complex [cytoplasm]

14189. KLMA_90012 Signal peptidase (KLMA_90012_co_translation_TC_sec_SPC_complex)
   H2O [cytoplasm] + KLMA 90012 translocate 3 [cytoplasm] → KLMA_90012 [endoplasmic reticulum] + KLMA_90012_sp [endoplasmic reticulum]

14190. KLMA_90012_OG_EROG_Pmt2p_Pmt5p_Pmt1p_Pmt6p_Pmt4p_Pmt3p_complex ER O-glycosylation (KLMA_90012_OG_EROG_sec_Pmt2p_Pmt5p_Pmt1p_Pmt6p_Pmt4p_Pmt3p_complex)
   dolichyl D-mannosyl phosphate [endoplasmic reticulum] + KLMA_90012 [endoplasmic reticulum] → dolichyl phosphate[endoplasmic reticulum] + KLMA_90012_OG_M1 [endoplasmic reticulum]

14191. KLMA_90012_export sp to cytosol (KLMA_90012_export_sp_to_c)
   KLMA_90012_sp [endoplasmic reticulum] → KLMA 90012 sp [cytoplasm]

14192. KLMA_90012_OG_M1_Survaliancecplx formation of misfoled protein_Yos9p_Hrd1p_Hrd3p (KLMA_90012_ERADL_sec_Sbh1p_Sss1p_Ssh1p_Cdc48p_Ubx2p_Ufd1p_Npl4p_complex)
   8 Ubiquitin for Transfer [cytoplasm] + KLMA_90012_OG_M1_misf_G5 [endoplasmic reticulum] → 8 Ubiquitin [cytoplasm] + KLMA 90012 OG M1 misf G6 [cytoplasm]

14193. KLMA 90012 OG M1 ERAD sec Dsk2p Rad23p Png1p Uba1p complex (KLMA_90012_ERAD7B_sec_Dsk2p_Rad23p_Png1p_Uba1p_complex)
   KLMA 90012 OG M1 misf G6 [cytoplasm] → D-mannose [endoplasmic reticulum] + KLMA 90012 misfolding [cytoplasm]

14194. KLMA 90012 OG M1 GOG G2 mature LDSV Arf1p Sec3p Sec5p Sec6p Sec8p Sec10p Sec15p Exo70p Exo84p Sec4p Chc1p Clc1p (KLMA_90012_LDSV_sec_Arf1p_Sec3p_Sec5p_Sec6p_Sec8p_Sec10p_Sec15p_Exo70p_Exo84p_Sec4p_Chc1p_Clc1p_complex)
   H2O [cytoplasm] + GTP [cytoplasm] + KLMA 90012 OG M1 GOG G2 mature[Golgi] [Golgi] → H+ [cytoplasm] + phosphate [cytoplasm] + GDP [cytoplasm] + KLMA_90012_folding [cell envelope]

14195. r_0177_4_complex_formation
   KLMA_90012_folding [cell envelope] → r 0177 4 complex [cytoplasm]

14196. sec_SRPC_complex_formation
   KLMA 20391 folding [cytoplasm] + KLMA 30095 folding [cytoplasm] + KLMA 20714 folding [cytoplasm] + KLMA 10588 folding [cytoplasm] + KLMA 50340 folding [cytoplasm] + KLMA 40545 folding [cytoplasm] → sec_SRPC_complex [endoplasmic reticulum membrane]

14197. sec_Ssa1_Ydj1_Snl1_complex_formation
   KLMA 20459 folding [cytoplasm] + KLMA 50469 folding [mitochondrion] + KLMA 80173 folding [cytoplasm] → sec_Ssa1_Ydj1_Snl1_complex [endoplasmic reticulum membrane]

14198. sec_Ted1p_complex_formation
   KLMA_20518_folding [endoplasmic reticulum] → sec_Ted1p_complex [endoplasmic reticulum membrane]

14199. sec_Mns1p_complex_formation
   KLMA_40509_folding [endoplasmic reticulum] → sec_Mns1p_complex [endoplasmic reticulum membrane]

14200. sec_Cue1p_Ubc6p_Ubc7p_Doa10p_complex_formation
   KLMA_20068_folding [endoplasmic reticulum] + KLMA_80362_folding [endoplasmic reticulum] + KLMA 40380 folding [cytoplasm] → sec_Cue1p_Ubc6p_Ubc7p_Doa10p_complex [endoplasmic reticulum membrane]

14201. sec_Dsk2p_Rad23p_Png1p_Uba1p_complex_formation
   KLMA 10585 folding [cytoplasm] + KLMA 10706 folding [nucleus] + KLMA 10796 folding [cytoplasm] + KLMA 30033 folding [cytoplasm] → sec Dsk2p Rad23p Png1p Uba1p complex [cytoplasm]

14202. sec_Dsk2p_Rad23p_Uba1p_complex_formation
   KLMA 10585 folding [cytoplasm] + KLMA 10706 folding [nucleus] + KLMA 30033 folding [cytoplasm] → sec Dsk2p Rad23p Uba1p complex [cytoplasm]

14203. sec_MPOLI_complex_formation
   KLMA_80049_folding [endoplasmic reticulum] + KLMA 70378 folding[Golgi] [Golgi] → sec_MPOLI_complex[Golgi membrane] [Golgi membrane]

14204. sec_MPoLII_complex_formation
   KLMA_10707_folding [endoplasmic reticulum] + KLMA 30031 folding[Golgi] [Golgi] + KLMA 70378 folding[Golgi] [Golgi] + KLMA_30512_folding [endoplasmic reticulum] + KLMA 10371 folding[Golgi] [Golgi] → sec_MPoLII_complex[Golgi membrane] [Golgi membrane]

14205. sec_Kre2p_ktr1p_ktr3p_complex_formation
   KLMA 80225 folding[Golgi] [Golgi] + KLMA 30349 folding[Golgi] [Golgi] + KLMA 10739 folding[Golgi] [Golgi] → sec_Kre2p_ktr1p_ktr3p_complex[Golgi membrane] [Golgi membrane]

14206. sec_Mnn1p_Mnn2p_Mnn5p_complex_formation
   KLMA_80064_folding [endoplasmic reticulum] + KLMA 60272 folding[Golgi] [Golgi] + KLMA 70241 folding[Golgi] [Golgi] → sec_Mnn1p_Mnn2p_Mnn5p_complex[Golgi membrane] [Golgi membrane]

14207. sec_Mnn1p_complex_formation
   KLMA_80063_folding [endoplasmic reticulum] → sec_Mnn1p_complex[Golgi membrane] [Golgi membrane]

14208. KLMA_10049 Signal peptidase (KLMA_10049_co_translation_TC_sec_SPC_complex)
   H2O [cytoplasm] + KLMA 10049 translocate 3 [cytoplasm] → KLMA_10049 [endoplasmic reticulum] + KLMA_10049_sp [endoplasmic reticulum]

14209. KLMA_10049_export sp to cytosol (KLMA_10049_export_sp_to_c)
   KLMA_10049_sp [endoplasmic reticulum] → KLMA 10049 sp [cytoplasm]

14210. KLMA_10049_DSB_M9_Survaliancecplx formation of misfoled protein_Yos9p_Hrd1p_Hrd3p (KLMA_10049_ERADL_sec_Sbh1p_Sss1p_Ssh1p_Cdc48p_Ubx2p_Ufd1p_Npl4p_complex)
   8 Ubiquitin for Transfer [cytoplasm] + KLMA_10049_DSB_M9_misf_G5 [endoplasmic reticulum] → 8 Ubiquitin [cytoplasm] + KLMA 10049 DSB M9 misf G6 [cytoplasm]

14211. KLMA 10049 DSB M9 ERAD sec Dsk2p Rad23p Png1p Uba1p complex (KLMA_10049_ERAD7A_sec_Dsk2p_Rad23p_Png1p_Uba1p_complex)
   KLMA 10049 DSB M9 misf G6 [cytoplasm] → 2 N-acetyl-alpha-D-glucosamine 1-phosphate [cytoplasm] + 7 D-mannose [endoplasmic reticulum] + KLMA 10049 misfolding [cytoplasm]

14212. KLMA 10049 DSB M8 GNG G4 mature GLER COPI formation Arf1p Gea1p Gea2p Rer1p Erd2p Cop1p Sec26p Sec27p Sec21p Ret2p Sec28p Ret3p (KLMA_10049_GLER_COPI_formation_sec_Arf1p_Gea1p_Gea2p_Rer1p_Erd2p_Cop1p_Sec26p_Sec27p_Sec21p_Ret2p_Sec28p_Ret3p_complex)
   2 H2O [cytoplasm] + 2 GTP [cytoplasm] + KLMA 10049 DSB M8 GNG G4 mature[Golgi] [Golgi] → 2 H+ [cytoplasm] + 2 phosphate [cytoplasm] + 2 GDP [cytoplasm] + KLMA 10049 DSB M8 GNG G4 mature COPI G1 [cytoplasm]

14213. KLMA 10049 DSB M8 GNG G4 mature GLER COPI uncoating and fission Rer1p Ret2p Cop1p Sec27p Sec21p Bet1p (KLMA_10049_GLER_COPI_uncoating_and_fission_sec_Rer1p_Ret2p_Cop1p_Sec27p_Sec21p_Bet1p_complex)
   KLMA 10049 DSB M8 GNG G4 mature COPI G1 [cytoplasm] → KLMA_10049_mature [endoplasmic reticulum]

14214. KLMA_10094 Signal peptidase (KLMA_10094_co_translation_TC_sec_SPC_complex)
   H2O [cytoplasm] + KLMA 10094 translocate 3 [cytoplasm] → KLMA_10094 [endoplasmic reticulum] + KLMA_10094_sp [endoplasmic reticulum]

14215. KLMA_10094_export sp to cytosol (KLMA_10094_export_sp_to_c)
   KLMA_10094_sp [endoplasmic reticulum] → KLMA 10094 sp [cytoplasm]

14216. KLMA_10094_ERADM_sec_Sbh1p_Sss1p_Ssh1p_Cdc48p_Ubx2p_Ufd1p_Npl4p_complex
   8 Ubiquitin for Transfer [cytoplasm] + KLMA_10094_misf_G5 [endoplasmic reticulum] → 8 Ubiquitin [cytoplasm] + KLMA 10094 misf G6 [cytoplasm]

14217. KLMA 10094 mature GLER COPI formation Arf1p Gea1p Gea2p Rer1p Erd2p Cop1p Sec26p Sec27p Sec21p Ret2p Sec28p Ret3p (KLMA_10094_GLER_COPI_formation_sec_Arf1p_Gea1p_Gea2p_Rer1p_Erd2p_Cop1p_Sec26p_Sec27p_Sec21p_Ret2p_Sec28p_Ret3p_complex)
   2 H2O [cytoplasm] + 2 GTP [cytoplasm] + KLMA 10094 mature[Golgi] [Golgi] → 2 H+ [cytoplasm] + 2 phosphate [cytoplasm] + 2 GDP [cytoplasm] + KLMA 10094 mature COPI G1 [cytoplasm]

14218. KLMA 10094 mature GLER COPI uncoating and fission Rer1p Ret2p Cop1p Sec27p Sec21p Bet1p (KLMA_10094_GLER_COPI_uncoating_and_fission_sec_Rer1p_Ret2p_Cop1p_Sec27p_Sec21p_Bet1p_complex)
   KLMA 10094 mature COPI G1 [cytoplasm] → KLMA_10094_mature [endoplasmic reticulum]

14219. KLMA_10094_mature_GLER3_final demand (KLMA_10094_GLER3_Final_demand)
   KLMA_10094_mature [endoplasmic reticulum] → KLMA_10094_folding [endoplasmic reticulum membrane]

14220. KLMA_10371 Signal peptidase (KLMA_10371_co_translation_TC_sec_SPC_complex)
   H2O [cytoplasm] + KLMA 10371 translocate 3 [cytoplasm] → KLMA_10371 [endoplasmic reticulum] + KLMA_10371_sp [endoplasmic reticulum]

14221. KLMA_10371_export sp to cytosol (KLMA_10371_export_sp_to_c)
   KLMA_10371_sp [endoplasmic reticulum] → KLMA 10371 sp [cytoplasm]

14222. KLMA_10371_Survaliancecplx formation of misfoled protein_Yos9p_Hrd1p_Hrd3p (KLMA_10371_ERADL_sec_Sbh1p_Sss1p_Ssh1p_Cdc48p_Ubx2p_Ufd1p_Npl4p_complex)
   8 Ubiquitin for Transfer [cytoplasm] + KLMA_10371_misf_G5 [endoplasmic reticulum] → 8 Ubiquitin [cytoplasm] + KLMA 10371 misf G6 [cytoplasm]

14223. KLMA_10441 Signal peptidase (KLMA_10441_co_translation_TC_sec_SPC_complex)
   H2O [cytoplasm] + KLMA 10441 translocate 3 [cytoplasm] → KLMA_10441 [endoplasmic reticulum] + KLMA_10441_sp [endoplasmic reticulum]

14224. KLMA_10441_export sp to cytosol (KLMA_10441_export_sp_to_c)
   KLMA_10441_sp [endoplasmic reticulum] → KLMA 10441 sp [cytoplasm]

14225. KLMA_10441_Survaliancecplx formation of misfoled protein_Yos9p_Hrd1p_Hrd3p (KLMA_10441_ERADL_sec_Sbh1p_Sss1p_Ssh1p_Cdc48p_Ubx2p_Ufd1p_Npl4p_complex)
   8 Ubiquitin for Transfer [cytoplasm] + KLMA_10441_misf_G5 [endoplasmic reticulum] → 8 Ubiquitin [cytoplasm] + KLMA 10441 misf G6 [cytoplasm]

14226. KLMA 10441 mature LDSV Arf1p Sec3p Sec5p Sec6p Sec8p Sec10p Sec15p Exo70p Exo84p Sec4p Chc1p Clc1p (KLMA_10441_LDSV_sec_Arf1p_Sec3p_Sec5p_Sec6p_Sec8p_Sec10p_Sec15p_Exo70p_Exo84p_Sec4p_Chc1p_Clc1p_complex)
   H2O [cytoplasm] + GTP [cytoplasm] + KLMA 10441 mature[Golgi] [Golgi] → H+ [cytoplasm] + phosphate [cytoplasm] + GDP [cytoplasm] + KLMA_10441_folding [cell envelope]

14227. sec_Rer1p_Ret2p_Cop1p_Sec27p_Sec21p_Bet1p_complex_formation
   KLMA_50394_folding [cell envelope] + KLMA_10441_folding [cell envelope] + KLMA 60523 folding [cytoplasm] + KLMA 40560 folding [cytoplasm] + KLMA 70400 folding [cytoplasm] + KLMA 60410 folding [cytoplasm] → sec_Rer1p_Ret2p_Cop1p_Sec27p_Sec21p_Bet1p_complex[Golgi membrane] [Golgi membrane]

14228. KLMA_10448 Signal peptidase (KLMA_10448_co_translation_TC_sec_SPC_complex)
   H2O [cytoplasm] + KLMA 10448 translocate 3 [cytoplasm] → KLMA_10448 [endoplasmic reticulum] + KLMA_10448_sp [endoplasmic reticulum]

14229. KLMA_10448_export sp to cytosol (KLMA_10448_export_sp_to_c)
   KLMA_10448_sp [endoplasmic reticulum] → KLMA 10448 sp [cytoplasm]

14230. KLMA_10448_Survaliancecplx formation of misfoled protein_Yos9p_Hrd1p_Hrd3p (KLMA_10448_ERADL_sec_Sbh1p_Sss1p_Ssh1p_Cdc48p_Ubx2p_Ufd1p_Npl4p_complex)
   8 Ubiquitin for Transfer [cytoplasm] + KLMA_10448_misf_G5 [endoplasmic reticulum] → 8 Ubiquitin [cytoplasm] + KLMA 10448 misf G6 [cytoplasm]

14231. KLMA 10448 mature LDSV Arf1p Sec3p Sec5p Sec6p Sec8p Sec10p Sec15p Exo70p Exo84p Sec4p Chc1p Clc1p (KLMA_10448_LDSV_sec_Arf1p_Sec3p_Sec5p_Sec6p_Sec8p_Sec10p_Sec15p_Exo70p_Exo84p_Sec4p_Chc1p_Clc1p_complex)
   H2O [cytoplasm] + GTP [cytoplasm] + KLMA 10448 mature[Golgi] [Golgi] → H+ [cytoplasm] + phosphate [cytoplasm] + GDP [cytoplasm] + KLMA_10448_folding [cell envelope]

14232. KLMA_10478 Signal peptidase (KLMA_10478_co_translation_TC_sec_SPC_complex)
   H2O [cytoplasm] + KLMA 10478 translocate 3 [cytoplasm] → KLMA_10478 [endoplasmic reticulum] + KLMA_10478_sp [endoplasmic reticulum]

14233. KLMA_10478_ERNG_NG_OSTC_complex ER N-glycosylation (KLMA_10478_ERNG_NG_sec_OSTC_complex)
   2 Glucose(3)Mannose(9)GlucoseNAc(2)-PP-dolichol [endoplasmic reticulum] + KLMA_10478 [endoplasmic reticulum] → 2 dolichyl phosphate[endoplasmic reticulum] + KLMA_10478_G3M9 [endoplasmic reticulum]

14234. KLMA_10478_export sp to cytosol (KLMA_10478_export_sp_to_c)
   KLMA_10478_sp [endoplasmic reticulum] → KLMA 10478 sp [cytoplasm]

14235. KLMA 10478 M9 ERADM sec Sbh1p Sss1p Ssh1p Cdc48p Ubx2p Ufd1p Npl4p complex (KLMA_10478_ERADM_sec_Sbh1p_Sss1p_Ssh1p_Cdc48p_Ubx2p_Ufd1p_Npl4p_complex)
   8 Ubiquitin for Transfer [cytoplasm] + KLMA_10478_M9_misf_G5 [endoplasmic reticulum] → 8 Ubiquitin [cytoplasm] + KLMA 10478 M9 misf G6 [cytoplasm]

14236. KLMA 10478 M9 ERAD sec Dsk2p Rad23p Png1p Uba1p complex (KLMA_10478_ERAD7A_sec_Dsk2p_Rad23p_Png1p_Uba1p_complex)
   KLMA 10478 M9 misf G6 [cytoplasm] → 4 N-acetyl-alpha-D-glucosamine 1-phosphate [cytoplasm] + 14 D-mannose [endoplasmic reticulum] + KLMA 10478 misfolding [cytoplasm]

14237. KLMA 10478 M8 GNG G4 mature GLER COPI formation Arf1p Gea1p Gea2p Rer1p Erd2p Cop1p Sec26p Sec27p Sec21p Ret2p Sec28p Ret3p (KLMA_10478_GLER_COPI_formation_sec_Arf1p_Gea1p_Gea2p_Rer1p_Erd2p_Cop1p_Sec26p_Sec27p_Sec21p_Ret2p_Sec28p_Ret3p_complex)
   2 H2O [cytoplasm] + 2 GTP [cytoplasm] + KLMA 10478 M8 GNG G4 mature[Golgi] [Golgi] → 2 H+ [cytoplasm] + 2 phosphate [cytoplasm] + 2 GDP [cytoplasm] + KLMA 10478 M8 GNG G4 mature COPI G1 [cytoplasm]

14238. KLMA 10478 M8 GNG G4 mature GLER COPI uncoating and fission Rer1p Ret2p Cop1p Sec27p Sec21p Bet1p (KLMA_10478_GLER_COPI_uncoating_and_fission_sec_Rer1p_Ret2p_Cop1p_Sec27p_Sec21p_Bet1p_complex)
   KLMA 10478 M8 GNG G4 mature COPI G1 [cytoplasm] → KLMA_10478_mature [endoplasmic reticulum]

14239. KLMA_10548 Signal peptidase (KLMA_10548_co_translation_TC_sec_SPC_complex)
   H2O [cytoplasm] + KLMA 10548 translocate 3 [cytoplasm] → KLMA_10548 [endoplasmic reticulum] + KLMA_10548_sp [endoplasmic reticulum]

14240. KLMA_10548_OG_EROG_Pmt2p_Pmt5p_Pmt1p_Pmt6p_Pmt4p_Pmt3p_complex ER O-glycosylation (KLMA_10548_OG_EROG_sec_Pmt2p_Pmt5p_Pmt1p_Pmt6p_Pmt4p_Pmt3p_complex)
   dolichyl D-mannosyl phosphate [endoplasmic reticulum] + KLMA_10548 [endoplasmic reticulum] → dolichyl phosphate[endoplasmic reticulum] + KLMA_10548_OG_M1 [endoplasmic reticulum]

14241. KLMA_10548_OG_M1_ERNG_NG_OSTC_complex ER N-glycosylation (KLMA_10548_ERNG_NG_sec_OSTC_complex)
   3 Glucose(3)Mannose(9)GlucoseNAc(2)-PP-dolichol [endoplasmic reticulum] + KLMA_10548_OG_M1 [endoplasmic reticulum] → 3 dolichyl phosphate[endoplasmic reticulum] + KLMA_10548_OG_M1_G3M9 [endoplasmic reticulum]

14242. KLMA_10548_export sp to cytosol (KLMA_10548_export_sp_to_c)
   KLMA_10548_sp [endoplasmic reticulum] → KLMA 10548 sp [cytoplasm]

14243. KLMA_10548_OG_M1_M9_Survaliancecplx formation of misfoled protein_Yos9p_Hrd1p_Hrd3p (KLMA_10548_ERADL_sec_Sbh1p_Sss1p_Ssh1p_Cdc48p_Ubx2p_Ufd1p_Npl4p_complex)
   8 Ubiquitin for Transfer [cytoplasm] + KLMA_10548_OG_M1_M9_misf_G5 [endoplasmic reticulum] → 8 Ubiquitin [cytoplasm] + KLMA 10548 OG M1 M9 misf G6 [cytoplasm]

14244. KLMA 10548 OG M1 M9 ERAD sec Dsk2p Rad23p Png1p Uba1p complex (KLMA_10548_ERAD7A_sec_Dsk2p_Rad23p_Png1p_Uba1p_complex)
   KLMA 10548 OG M1 M9 misf G6 [cytoplasm] → 6 N-acetyl-alpha-D-glucosamine 1-phosphate [cytoplasm] + 22 D-mannose [endoplasmic reticulum] + KLMA 10548 misfolding [cytoplasm]

14245. KLMA 10548 OG M1 M8 GNG G4 GOG G2 mature LDSV Arf1p Sec3p Sec5p Sec6p Sec8p Sec10p Sec15p Exo70p Exo84p Sec4p Chc1p Clc1p (KLMA_10548_LDSV_sec_Arf1p_Sec3p_Sec5p_Sec6p_Sec8p_Sec10p_Sec15p_Exo70p_Exo84p_Sec4p_Chc1p_Clc1p_complex)
   H2O [cytoplasm] + GTP [cytoplasm] + KLMA 10548 OG M1 M8 GNG G4 GOG G2 mature[Golgi] [Golgi] → H+ [cytoplasm] + phosphate [cytoplasm] + GDP [cytoplasm] + KLMA_10548_folding [cell envelope]

14246. KLMA_10618 Signal peptidase (KLMA_10618_co_translation_TC_sec_SPC_complex)
   H2O [cytoplasm] + KLMA 10618 translocate 3 [cytoplasm] → KLMA_10618 [endoplasmic reticulum] + KLMA_10618_sp [endoplasmic reticulum]

14247. KLMA_10618_export sp to cytosol (KLMA_10618_export_sp_to_c)
   KLMA_10618_sp [endoplasmic reticulum] → KLMA 10618 sp [cytoplasm]

14248. KLMA_10618_ERADM_sec_Sbh1p_Sss1p_Ssh1p_Cdc48p_Ubx2p_Ufd1p_Npl4p_complex
   8 Ubiquitin for Transfer [cytoplasm] + KLMA_10618_misf_G5 [endoplasmic reticulum] → 8 Ubiquitin [cytoplasm] + KLMA 10618 misf G6 [cytoplasm]

14249. KLMA 10618 mature GLER COPI formation Arf1p Gea1p Gea2p Rer1p Erd2p Cop1p Sec26p Sec27p Sec21p Ret2p Sec28p Ret3p (KLMA_10618_GLER_COPI_formation_sec_Arf1p_Gea1p_Gea2p_Rer1p_Erd2p_Cop1p_Sec26p_Sec27p_Sec21p_Ret2p_Sec28p_Ret3p_complex)
   2 H2O [cytoplasm] + 2 GTP [cytoplasm] + KLMA 10618 mature[Golgi] [Golgi] → 2 H+ [cytoplasm] + 2 phosphate [cytoplasm] + 2 GDP [cytoplasm] + KLMA 10618 mature COPI G1 [cytoplasm]

14250. KLMA 10618 mature GLER COPI uncoating and fission Rer1p Ret2p Cop1p Sec27p Sec21p Bet1p (KLMA_10618_GLER_COPI_uncoating_and_fission_sec_Rer1p_Ret2p_Cop1p_Sec27p_Sec21p_Bet1p_complex)
   KLMA 10618 mature COPI G1 [cytoplasm] → KLMA_10618_mature [endoplasmic reticulum]

14251. KLMA_10618_mature_GLER3_final demand (KLMA_10618_GLER3_Final_demand)
   KLMA_10618_mature [endoplasmic reticulum] → KLMA_10618_folding [endoplasmic reticulum membrane]

14252. Importing KLMA_10706 into n (KLMA_10706_importing_n)
   KLMA 10706 peptide [cytoplasm] → KLMA 10706 peptide [nucleus]

14253. export KLMA_10706 subunit from n (KLMA_10706_subunit_export_n)
   KLMA 10706 subunit [nucleus] → KLMA 10706 subunit [cytoplasm]

14254. KLMA_10751 Signal peptidase (KLMA_10751_co_translation_TC_sec_SPC_complex)
   H2O [cytoplasm] + KLMA 10751 translocate 3 [cytoplasm] → KLMA_10751 [endoplasmic reticulum] + KLMA_10751_sp [endoplasmic reticulum]

14255. KLMA_10751_export sp to cytosol (KLMA_10751_export_sp_to_c)
   KLMA_10751_sp [endoplasmic reticulum] → KLMA 10751 sp [cytoplasm]

14256. KLMA_10751_ERADM_sec_Sbh1p_Sss1p_Ssh1p_Cdc48p_Ubx2p_Ufd1p_Npl4p_complex
   8 Ubiquitin for Transfer [cytoplasm] + KLMA_10751_misf_G5 [endoplasmic reticulum] → 8 Ubiquitin [cytoplasm] + KLMA 10751 misf G6 [cytoplasm]

14257. KLMA 10751 mature GLER COPI formation Arf1p Gea1p Gea2p Rer1p Erd2p Cop1p Sec26p Sec27p Sec21p Ret2p Sec28p Ret3p (KLMA_10751_GLER_COPI_formation_sec_Arf1p_Gea1p_Gea2p_Rer1p_Erd2p_Cop1p_Sec26p_Sec27p_Sec21p_Ret2p_Sec28p_Ret3p_complex)
   2 H2O [cytoplasm] + 2 GTP [cytoplasm] + KLMA 10751 mature[Golgi] [Golgi] → 2 H+ [cytoplasm] + 2 phosphate [cytoplasm] + 2 GDP [cytoplasm] + KLMA 10751 mature COPI G1 [cytoplasm]

14258. KLMA 10751 mature GLER COPI uncoating and fission Rer1p Ret2p Cop1p Sec27p Sec21p Bet1p (KLMA_10751_GLER_COPI_uncoating_and_fission_sec_Rer1p_Ret2p_Cop1p_Sec27p_Sec21p_Bet1p_complex)
   KLMA 10751 mature COPI G1 [cytoplasm] → KLMA_10751_mature [endoplasmic reticulum]

14259. KLMA_10751_mature_GLER3_final demand (KLMA_10751_GLER3_Final_demand)
   KLMA_10751_mature [endoplasmic reticulum] → KLMA_10751_folding [endoplasmic reticulum membrane]

14260. sec_Cue1p_Ubc6p_Ubc7p_Hrd1p_Hrd3p_Der1p_complex_formation
   KLMA_10257_folding [endoplasmic reticulum] + 2 KLMA_70251_folding [endoplasmic reticulum] + KLMA_20068_folding [endoplasmic reticulum] + KLMA_80362_folding [endoplasmic reticulum] + KLMA 30210 folding [cytoplasm] + KLMA_10751_folding [endoplasmic reticulum membrane] → sec_Cue1p_Ubc6p_Ubc7p_Hrd1p_Hrd3p_Der1p_complex [endoplasmic reticulum membrane]

14261. KLMA_10779_Post_translation_PSTA_sec_BIP_NEFS_complex
   59 ATP [cytoplasm] + 59 H2O [cytoplasm] + KLMA 10779 translocate 3 [cytoplasm] → 59 H+ [cytoplasm] + 59 ADP [cytoplasm] + 59 phosphate [cytoplasm] + KLMA_10779 [endoplasmic reticulum]

14262. KLMA_10779_Survaliancecplx formation of misfoled protein_Yos9p_Hrd1p_Hrd3p (KLMA_10779_ERADL_sec_Sbh1p_Sss1p_Ssh1p_Cdc48p_Ubx2p_Ufd1p_Npl4p_complex)
   8 Ubiquitin for Transfer [cytoplasm] + KLMA_10779_misf_G5 [endoplasmic reticulum] → 8 Ubiquitin [cytoplasm] + KLMA 10779 misf G6 [cytoplasm]

14263. KLMA 10779 mature GLER COPI formation Arf1p Gea1p Gea2p Rer1p Erd2p Cop1p Sec26p Sec27p Sec21p Ret2p Sec28p Ret3p (KLMA_10779_GLER_COPI_formation_sec_Arf1p_Gea1p_Gea2p_Rer1p_Erd2p_Cop1p_Sec26p_Sec27p_Sec21p_Ret2p_Sec28p_Ret3p_complex)
   2 H2O [cytoplasm] + 2 GTP [cytoplasm] + KLMA 10779 mature[Golgi] [Golgi] → 2 H+ [cytoplasm] + 2 phosphate [cytoplasm] + 2 GDP [cytoplasm] + KLMA 10779 mature COPI G1 [cytoplasm]

14264. KLMA 10779 mature GLER COPI uncoating and fission Rer1p Ret2p Cop1p Sec27p Sec21p Bet1p (KLMA_10779_GLER_COPI_uncoating_and_fission_sec_Rer1p_Ret2p_Cop1p_Sec27p_Sec21p_Bet1p_complex)
   KLMA 10779 mature COPI G1 [cytoplasm] → KLMA_10779_mature [endoplasmic reticulum]

14265. KLMA_10779_mature_GLER3_final demand (KLMA_10779_GLER3_Final_demand)
   KLMA_10779_mature [endoplasmic reticulum] → KLMA_10779_folding [endoplasmic reticulum membrane]

14266. sec_Sec13p_Sec31p_Sec16p_Sed4p_Sec5p_Sec17p_complex_formation
   KLMA_70250_folding [cell envelope] + KLMA 60508 folding [cytoplasm] + KLMA_10779_folding [endoplasmic reticulum membrane] + KLMA_30502_folding [endoplasmic reticulum membrane] + KLMA 50522 folding [vacuole] + KLMA_70106_folding [cell envelope] → sec_Sec13p_Sec31p_Sec16p_Sed4p_Sec5p_Sec17p_complex [endoplasmic reticulum membrane]

14267. KLMA_10793_Post_translation_PSTA_sec_BIP_NEFS_complex
   6 ATP [cytoplasm] + 6 H2O [cytoplasm] + KLMA 10793 translocate 3 [cytoplasm] → 6 H+ [cytoplasm] + 6 ADP [cytoplasm] + 6 phosphate [cytoplasm] + KLMA_10793 [endoplasmic reticulum]

14268. KLMA_10793_ERADM_sec_Sbh1p_Sss1p_Ssh1p_Cdc48p_Ubx2p_Ufd1p_Npl4p_complex
   8 Ubiquitin for Transfer [cytoplasm] + KLMA_10793_misf_G5 [endoplasmic reticulum] → 8 Ubiquitin [cytoplasm] + KLMA 10793 misf G6 [cytoplasm]

14269. KLMA 10793 mature GLER COPI formation Arf1p Gea1p Gea2p Rer1p Erd2p Cop1p Sec26p Sec27p Sec21p Ret2p Sec28p Ret3p (KLMA_10793_GLER_COPI_formation_sec_Arf1p_Gea1p_Gea2p_Rer1p_Erd2p_Cop1p_Sec26p_Sec27p_Sec21p_Ret2p_Sec28p_Ret3p_complex)
   2 H2O [cytoplasm] + 2 GTP [cytoplasm] + KLMA 10793 mature[Golgi] [Golgi] → 2 H+ [cytoplasm] + 2 phosphate [cytoplasm] + 2 GDP [cytoplasm] + KLMA 10793 mature COPI G1 [cytoplasm]

14270. KLMA 10793 mature GLER COPI uncoating and fission Rer1p Ret2p Cop1p Sec27p Sec21p Bet1p (KLMA_10793_GLER_COPI_uncoating_and_fission_sec_Rer1p_Ret2p_Cop1p_Sec27p_Sec21p_Bet1p_complex)
   KLMA 10793 mature COPI G1 [cytoplasm] → KLMA_10793_mature [endoplasmic reticulum]

14271. KLMA_10793_mature_GLER3_final demand (KLMA_10793_GLER3_Final_demand)
   KLMA_10793_mature [endoplasmic reticulum] → KLMA_10793_folding [endoplasmic reticulum membrane]

14272. KLMA_20068 Signal peptidase (KLMA_20068_co_translation_TC_sec_SPC_complex)
   H2O [cytoplasm] + KLMA 20068 translocate 3 [cytoplasm] → KLMA_20068 [endoplasmic reticulum] + KLMA_20068_sp [endoplasmic reticulum]

14273. KLMA_20068_OG_EROG_Pmt2p_Pmt5p_Pmt1p_Pmt6p_Pmt4p_Pmt3p_complex ER O-glycosylation (KLMA_20068_OG_EROG_sec_Pmt2p_Pmt5p_Pmt1p_Pmt6p_Pmt4p_Pmt3p_complex)
   dolichyl D-mannosyl phosphate [endoplasmic reticulum] + KLMA_20068 [endoplasmic reticulum] → dolichyl phosphate[endoplasmic reticulum] + KLMA_20068_OG_M1 [endoplasmic reticulum]

14274. KLMA_20068_OG_M1_ERNG_NG_OSTC_complex ER N-glycosylation (KLMA_20068_ERNG_NG_sec_OSTC_complex)
   3 Glucose(3)Mannose(9)GlucoseNAc(2)-PP-dolichol [endoplasmic reticulum] + KLMA_20068_OG_M1 [endoplasmic reticulum] → 3 dolichyl phosphate[endoplasmic reticulum] + KLMA_20068_OG_M1_G3M9 [endoplasmic reticulum]

14275. KLMA_20068_export sp to cytosol (KLMA_20068_export_sp_to_c)
   KLMA_20068_sp [endoplasmic reticulum] → KLMA 20068 sp [cytoplasm]

14276. KLMA 20068 OG M1 M9 ERADM sec Sbh1p Sss1p Ssh1p Cdc48p Ubx2p Ufd1p Npl4p complex (KLMA_20068_ERADM_sec_Sbh1p_Sss1p_Ssh1p_Cdc48p_Ubx2p_Ufd1p_Npl4p_complex)
   8 Ubiquitin for Transfer [cytoplasm] + KLMA_20068_OG_M1_M9_misf_G5 [endoplasmic reticulum] → 8 Ubiquitin [cytoplasm] + KLMA 20068 OG M1 M9 misf G6 [cytoplasm]

14277. KLMA 20068 OG M1 M9 ERAD sec Dsk2p Rad23p Png1p Uba1p complex (KLMA_20068_ERAD7A_sec_Dsk2p_Rad23p_Png1p_Uba1p_complex)
   KLMA 20068 OG M1 M9 misf G6 [cytoplasm] → 6 N-acetyl-alpha-D-glucosamine 1-phosphate [cytoplasm] + 22 D-mannose [endoplasmic reticulum] + KLMA 20068 misfolding [cytoplasm]

14278. KLMA 20068 OG M1 M8 GNG G4 GOG G2 mature GLER COPI formation Arf1p Gea1p Gea2p Rer1p Erd2p Cop1p Sec26p Sec27p Sec21p Ret2p Sec28p Ret3p (KLMA_20068_GLER_COPI_formation_sec_Arf1p_Gea1p_Gea2p_Rer1p_Erd2p_Cop1p_Sec26p_Sec27p_Sec21p_Ret2p_Sec28p_Ret3p_complex)
   2 H2O [cytoplasm] + 2 GTP [cytoplasm] + KLMA 20068 OG M1 M8 GNG G4 GOG G2 mature[Golgi] [Golgi] → 2 H+ [cytoplasm] + 2 phosphate [cytoplasm] + 2 GDP [cytoplasm] + KLMA 20068 OG M1 M8 GNG G4 GOG G2 mature COPI G1 [cytoplasm]

14279. KLMA 20068 OG M1 M8 GNG G4 GOG G2 mature GLER COPI uncoating and fission Rer1p Ret2p Cop1p Sec27p Sec21p Bet1p (KLMA_20068_GLER_COPI_uncoating_and_fission_sec_Rer1p_Ret2p_Cop1p_Sec27p_Sec21p_Bet1p_complex)
   KLMA 20068 OG M1 M8 GNG G4 GOG G2 mature COPI G1 [cytoplasm] → KLMA_20068_mature [endoplasmic reticulum]

14280. KLMA_20353 Signal peptidase (KLMA_20353_co_translation_TC_sec_SPC_complex)
   H2O [cytoplasm] + KLMA 20353 translocate 3 [cytoplasm] → KLMA_20353 [endoplasmic reticulum] + KLMA_20353_sp [endoplasmic reticulum]

14281. KLMA_20353_ERNG_NG_OSTC_complex ER N-glycosylation (KLMA_20353_ERNG_NG_sec_OSTC_complex)
   Glucose(3)Mannose(9)GlucoseNAc(2)-PP-dolichol [endoplasmic reticulum] + KLMA_20353 [endoplasmic reticulum] → dolichyl phosphate[endoplasmic reticulum] + KLMA_20353_G3M9 [endoplasmic reticulum]

14282. KLMA_20353_export sp to cytosol (KLMA_20353_export_sp_to_c)
   KLMA_20353_sp [endoplasmic reticulum] → KLMA 20353 sp [cytoplasm]

14283. KLMA_20353_M9_Survaliancecplx formation of misfoled protein_Yos9p_Hrd1p_Hrd3p (KLMA_20353_ERADL_sec_Sbh1p_Sss1p_Ssh1p_Cdc48p_Ubx2p_Ufd1p_Npl4p_complex)
   8 Ubiquitin for Transfer [cytoplasm] + KLMA_20353_M9_misf_G5 [endoplasmic reticulum] → 8 Ubiquitin [cytoplasm] + KLMA 20353 M9 misf G6 [cytoplasm]

14284. KLMA 20353 M9 ERAD sec Dsk2p Rad23p Png1p Uba1p complex (KLMA_20353_ERAD7A_sec_Dsk2p_Rad23p_Png1p_Uba1p_complex)
   KLMA 20353 M9 misf G6 [cytoplasm] → 2 N-acetyl-alpha-D-glucosamine 1-phosphate [cytoplasm] + 7 D-mannose [endoplasmic reticulum] + KLMA 20353 misfolding [cytoplasm]

14285. KLMA 20353 M8 GNG G4 mature GLER COPI formation Arf1p Gea1p Gea2p Rer1p Erd2p Cop1p Sec26p Sec27p Sec21p Ret2p Sec28p Ret3p (KLMA_20353_GLER_COPI_formation_sec_Arf1p_Gea1p_Gea2p_Rer1p_Erd2p_Cop1p_Sec26p_Sec27p_Sec21p_Ret2p_Sec28p_Ret3p_complex)
   2 H2O [cytoplasm] + 2 GTP [cytoplasm] + KLMA 20353 M8 GNG G4 mature[Golgi] [Golgi] → 2 H+ [cytoplasm] + 2 phosphate [cytoplasm] + 2 GDP [cytoplasm] + KLMA 20353 M8 GNG G4 mature COPI G1 [cytoplasm]

14286. KLMA 20353 M8 GNG G4 mature GLER COPI uncoating and fission Rer1p Ret2p Cop1p Sec27p Sec21p Bet1p (KLMA_20353_GLER_COPI_uncoating_and_fission_sec_Rer1p_Ret2p_Cop1p_Sec27p_Sec21p_Bet1p_complex)
   KLMA 20353 M8 GNG G4 mature COPI G1 [cytoplasm] → KLMA_20353_mature [endoplasmic reticulum]

14287. KLMA_20382 Signal peptidase (KLMA_20382_co_translation_TC_sec_SPC_complex)
   H2O [cytoplasm] + KLMA 20382 translocate 3 [cytoplasm] → KLMA_20382 [endoplasmic reticulum] + KLMA_20382_sp [endoplasmic reticulum]

14288. KLMA_20382_ERNG_NG_OSTC_complex ER N-glycosylation (KLMA_20382_ERNG_NG_sec_OSTC_complex)
   Glucose(3)Mannose(9)GlucoseNAc(2)-PP-dolichol [endoplasmic reticulum] + KLMA_20382 [endoplasmic reticulum] → dolichyl phosphate[endoplasmic reticulum] + KLMA_20382_G3M9 [endoplasmic reticulum]

14289. KLMA_20382_export sp to cytosol (KLMA_20382_export_sp_to_c)
   KLMA_20382_sp [endoplasmic reticulum] → KLMA 20382 sp [cytoplasm]

14290. KLMA 20382 M9 ERADM sec Sbh1p Sss1p Ssh1p Cdc48p Ubx2p Ufd1p Npl4p complex (KLMA_20382_ERADM_sec_Sbh1p_Sss1p_Ssh1p_Cdc48p_Ubx2p_Ufd1p_Npl4p_complex)
   8 Ubiquitin for Transfer [cytoplasm] + KLMA_20382_M9_misf_G5 [endoplasmic reticulum] → 8 Ubiquitin [cytoplasm] + KLMA 20382 M9 misf G6 [cytoplasm]

14291. KLMA 20382 M9 ERAD sec Dsk2p Rad23p Png1p Uba1p complex (KLMA_20382_ERAD7A_sec_Dsk2p_Rad23p_Png1p_Uba1p_complex)
   KLMA 20382 M9 misf G6 [cytoplasm] → 2 N-acetyl-alpha-D-glucosamine 1-phosphate [cytoplasm] + 7 D-mannose [endoplasmic reticulum] + KLMA 20382 misfolding [cytoplasm]

14292. KLMA 20382 M8 GNG G4 mature GLER COPI formation Arf1p Gea1p Gea2p Rer1p Erd2p Cop1p Sec26p Sec27p Sec21p Ret2p Sec28p Ret3p (KLMA_20382_GLER_COPI_formation_sec_Arf1p_Gea1p_Gea2p_Rer1p_Erd2p_Cop1p_Sec26p_Sec27p_Sec21p_Ret2p_Sec28p_Ret3p_complex)
   2 H2O [cytoplasm] + 2 GTP [cytoplasm] + KLMA 20382 M8 GNG G4 mature[Golgi] [Golgi] → 2 H+ [cytoplasm] + 2 phosphate [cytoplasm] + 2 GDP [cytoplasm] + KLMA 20382 M8 GNG G4 mature COPI G1 [cytoplasm]

14293. KLMA 20382 M8 GNG G4 mature GLER COPI uncoating and fission Rer1p Ret2p Cop1p Sec27p Sec21p Bet1p (KLMA_20382_GLER_COPI_uncoating_and_fission_sec_Rer1p_Ret2p_Cop1p_Sec27p_Sec21p_Bet1p_complex)
   KLMA 20382 M8 GNG G4 mature COPI G1 [cytoplasm] → KLMA_20382_mature [endoplasmic reticulum]

14294. KLMA_20382_M8_GNG_G4_mature_GLER3_final demand (KLMA_20382_GLER3_Final_demand)
   KLMA_20382_mature [endoplasmic reticulum] → KLMA_20382_folding [endoplasmic reticulum membrane]

14295. Importing KLMA_20419 into lp (KLMA_20419_importing_lp)
   KLMA 20419 peptide [cytoplasm] → KLMA_20419_peptide [lipid particle]

14296. export KLMA_20419 subunit from lp (KLMA_20419_subunit_export_lp)
   KLMA_20419_subunit [lipid particle] → KLMA 20419 subunit [cytoplasm]

14297. KLMA_20497 Signal peptidase (KLMA_20497_co_translation_TC_sec_SPC_complex)
   H2O [cytoplasm] + KLMA 20497 translocate 3 [cytoplasm] → KLMA_20497 [endoplasmic reticulum] + KLMA_20497_sp [endoplasmic reticulum]

14298. KLMA_20497_ERNG_NG_OSTC_complex ER N-glycosylation (KLMA_20497_ERNG_NG_sec_OSTC_complex)
   2 Glucose(3)Mannose(9)GlucoseNAc(2)-PP-dolichol [endoplasmic reticulum] + KLMA_20497 [endoplasmic reticulum] → 2 dolichyl phosphate[endoplasmic reticulum] + KLMA_20497_G3M9 [endoplasmic reticulum]

14299. KLMA_20497_export sp to cytosol (KLMA_20497_export_sp_to_c)
   KLMA_20497_sp [endoplasmic reticulum] → KLMA 20497 sp [cytoplasm]

14300. KLMA 20497 M9 ERADM sec Sbh1p Sss1p Ssh1p Cdc48p Ubx2p Ufd1p Npl4p complex (KLMA_20497_ERADM_sec_Sbh1p_Sss1p_Ssh1p_Cdc48p_Ubx2p_Ufd1p_Npl4p_complex)
   8 Ubiquitin for Transfer [cytoplasm] + KLMA_20497_M9_misf_G5 [endoplasmic reticulum] → 8 Ubiquitin [cytoplasm] + KLMA 20497 M9 misf G6 [cytoplasm]

14301. KLMA 20497 M9 ERAD sec Dsk2p Rad23p Png1p Uba1p complex (KLMA_20497_ERAD7A_sec_Dsk2p_Rad23p_Png1p_Uba1p_complex)
   KLMA 20497 M9 misf G6 [cytoplasm] → 4 N-acetyl-alpha-D-glucosamine 1-phosphate [cytoplasm] + 14 D-mannose [endoplasmic reticulum] + KLMA 20497 misfolding [cytoplasm]